AUG15_reduced_model_CF_WT_P4_Bio143 (LewisLabUCSD/iCHO3K): CARNITINE SHUTTLE
Organism: an organism or community that the file does not name
3 reactions and 2 genes.

- octanoyl carnitine [cytosol] => octanoyl carnitine [mitochondrion]. C8:0 acylcarnitine transport to mitochondria, encoded by Slc25a20.
- acetyl-coa + l-carnitine <=> CoA + o acetylcarnitine c9h17no4 in the cytosol. carnitine O-acetyltransferase (EC 2.3.1.7), encoded by Crat.
- Malonylcarnitine [cytosol] => Malonylcarnitine [mitochondrion]. Malonyl carnitine transport into mitochondria, encoded by Slc25a20.